phospholipid biosynthesis (CL(18:1(9Z)/16:0/17:0cycw7c/16:0)) (PW001584)

Organism: Escherichia coli K-12 MG1655
Source: ECMDB

Reactions of these enzymes among the pathway's metabolites:
1. Dihydroxyacetone phosphate + Hydrogen Ion + NADPH => NADP + Glycerol 3-phosphate; enzyme: Glycerol-3-phosphate dehydrogenase [NAD(P)+] (gpsA)
2. DG(19:1(9Z)/18:1(9Z)/0:0) + Hydrogen Ion + Cytidine triphosphate => Pyrophosphate + CDP-DG(19:1(9Z)/18:1(9Z)); enzyme: Phosphatidate cytidylyltransferase (cdsA)
3. CDP-DG(19:1(9Z)/18:1(9Z)) + Glycerol 3-phosphate => Hydrogen Ion + Cytidine monophosphate + PGP(18:1(9Z)/18:1(9Z)); enzyme: CDP-diacylglycerol--glycerol-3-phosphate 3-phosphatidyltransferase (pgsA)
4. PS(16:0/16:0) + Hydrogen Ion => Carbon dioxide + PE(16:0/16:0); enzyme: Phosphatidylserine decarboxylase proenzyme (psd)

Proteins:
1-acyl-sn-glycerol-3-phosphate acyltransferase (plsC, b3018, P26647); Acyl carrier protein (acpP, b1094, P0A6A8); CDP-diacylglycerol--glycerol-3-phosphate 3-phosphatidyltransferase (pgsA, b1912, P0ABF8); CDP-diacylglycerol--serine O-phosphatidyltransferase (pssA, b2585, P23830); Cardiolipin synthase C (clsC, b1046, P75919); Glycerol-3-phosphate acyltransferase (plsB, b4041, P0A7A7); Glycerol-3-phosphate dehydrogenase [NAD(P)+] (gpsA, b3608, P0A6S7); Phosphatidate cytidylyltransferase (cdsA, b0175, P0ABG1); Phosphatidylserine decarboxylase proenzyme (psd, b4160, P0A8K1)

Metabolites:
CDP-DG(19:1(9Z)/18:1(9Z)); CL(18:1(9Z)/16:0/17:0cycw7c/16:0); Carbon dioxide; Coenzyme A; Cytidine monophosphate; Cytidine triphosphate; DG(19:1(9Z)/18:1(9Z)/0:0); Dihydroxyacetone phosphate; Ethanolamine; Glycerol 3-phosphate; Hydrogen ion; L-Serine; LPA(18:1(9Z)/0:0); NADP; NADPH; Octadecenoyl-CoA (N-C18:1CoA); PE(16:0/16:0); PG(17:0/18:1(11Z)); PGP(18:1(9Z)/18:1(9Z)); PS(16:0/16:0); PS(19:iso/18:1(9Z)); Pyrophosphate; Stearoyl-CoA